Escherichia_7 (cgj-tang/MAMBO_MCMC_run): Fatty acid elongation
Organism: Escherichia coli B088
18 reactions and 5 genes.
The model file names no subsystems; reactions are grouped by the subsystem or pathway that their identifiers have in BiGG, VMH, KEGG or MetaCyc, so a group may be only a fragment of its pathway.

- NAD + (S)-3-Hydroxyhexadecanoyl-CoA <=> NADH + H+ + 3-Oxopalmitoyl-CoA in the cytosol_0. (S)-3-Hydroxyhexadecanoyl-CoA:NAD+ oxidoreductase (EC 1.1.1.211, 1.1.1.35), encoded by (((fig|550672.3.peg.2055) or (fig|550672.3.peg.3919)) and unknown gene) or ((fig|550672.3.peg.2055) or (fig|550672.3.peg.3919)).
- Acetyl-CoA + Myristoyl-CoA <=> CoA + 3-Oxopalmitoyl-CoA in the cytosol_0. myristoyl-CoA:acetylCoA C-myristoyltransferase (EC 2.3.1.155, 2.3.1.16), encoded by (fig|550672.3.peg.3918) or (fig|550672.3.peg.2056).
- Acetyl-CoA + Hexanoyl-CoA <=> CoA + 3-Oxooctanoyl-CoA in the cytosol_0. Hexanoyl-CoA:acetyl-CoA C-acyltransferase (EC 2.3.1.16), encoded by (fig|550672.3.peg.2056) or (fig|550672.3.peg.3918).
- NAD + (S)-Hydroxyoctanoyl-CoA <=> NADH + H+ + 3-Oxooctanoyl-CoA in the cytosol_0. (S)-Hydroxyoctanoyl-CoA:NAD+ oxidoreductase (EC 1.1.1.211, 1.1.1.35), encoded by (unknown gene and ((fig|550672.3.peg.3919) or (fig|550672.3.peg.2055))) or ((fig|550672.3.peg.2055) or (fig|550672.3.peg.3919)).
- (S)-Hydroxydecanoyl-CoA <=> H2O + (2E)-Decenoyl-CoA in the cytosol_0. (S)-Hydroxydecanoyl-CoA hydro-lyase (EC 4.2.1.17, 4.2.1.74), encoded by (fig|550672.3.peg.3919) or (fig|550672.3.peg.2055).
- (S)-3-Hydroxydodecanoyl-CoA <=> H2O + (2E)-Dodecenoyl-CoA in the cytosol_0. (S)-3-Hydroxydodecanoyl-CoA hydro-lyase (EC 4.2.1.17, 4.2.1.74), encoded by (fig|550672.3.peg.2055) or (fig|550672.3.peg.3919).
- NAD + (S)-3-Hydroxytetradecanoyl-CoA <=> NADH + H+ + 3-Oxotetradecanoyl-CoA in the cytosol_0. (S)-3-Hydroxytetradecanoyl-CoA:NAD+ oxidoreductase (EC 1.1.1.211, 1.1.1.35), encoded by (((fig|550672.3.peg.2055) or (fig|550672.3.peg.3919)) and unknown gene) or ((fig|550672.3.peg.3919) or (fig|550672.3.peg.2055)).
- Acetyl-CoA + Lauroyl-CoA <=> CoA + 3-Oxotetradecanoyl-CoA in the cytosol_0. Lauroyl-CoA:acetyl-CoA C-acyltransferase (EC 2.3.1.16), encoded by (fig|550672.3.peg.3918) or (fig|550672.3.peg.2056).
- (S)-3-Hydroxyhexadecanoyl-CoA <=> H2O + (2E)-Hexadecenoyl-CoA in the cytosol_0. (S)-3-Hydroxyhexadecanoyl-CoA hydro-lyase (EC 4.2.1.17, 4.2.1.74), encoded by (fig|550672.3.peg.3919) or (fig|550672.3.peg.2055).
- NAD + (S)-Hydroxydecanoyl-CoA <=> NADH + H+ + 3-Oxodecanoyl-CoA in the cytosol_0. (S)-Hydroxydecanoyl-CoA:NAD+ oxidoreductase (EC 1.1.1.211, 1.1.1.35), encoded by (unknown gene and ((fig|550672.3.peg.2055) or (fig|550672.3.peg.3919))) or ((fig|550672.3.peg.3919) or (fig|550672.3.peg.2055)).
- Acetyl-CoA + Octanoyl-CoA <=> CoA + 3-Oxodecanoyl-CoA in the cytosol_0. Octanoyl-CoA:acetyl-CoA C-acyltransferase (EC 2.3.1.16), encoded by (fig|550672.3.peg.2056) or (fig|550672.3.peg.3918).
- (S)-Hydroxyoctanoyl-CoA <=> H2O + (2E)-Octenoyl-CoA in the cytosol_0. (S)-Hydroxyoctanoyl-CoA hydro-lyase (EC 4.2.1.17, 4.2.1.74), encoded by (fig|550672.3.peg.3919) or (fig|550672.3.peg.2055).
- Acetyl-CoA + Decanoyl-CoA <=> CoA + 3-Oxododecanoyl-CoA in the cytosol_0. Decanoyl-CoA:acetyl-CoA C-acyltransferase (EC 2.3.1.16), encoded by (fig|550672.3.peg.2056) or (fig|550672.3.peg.3918).
- NAD + (S)-3-Hydroxydodecanoyl-CoA <=> NADH + H+ + 3-Oxododecanoyl-CoA in the cytosol_0. (S)-3-Hydroxydodecanoyl-CoA:NAD+ oxidoreductase (EC 1.1.1.211, 1.1.1.35), encoded by (((fig|550672.3.peg.2055) or (fig|550672.3.peg.3919)) and unknown gene) or ((fig|550672.3.peg.3919) or (fig|550672.3.peg.2055)).
- NAD + (S)-3-Hydroxyacyl-CoA <=> NADH + H+ + 3-Oxoacyl-CoA in the cytosol_0. (3S)-3-Hydroxyacyl-CoA:NAD+ oxidoreductase (EC 1.1.1.-, 1.1.1.211, 1.1.1.35), encoded by (fig|550672.3.peg.3919) or (fig|550672.3.peg.2055).
- NAD + (S)-Hydroxyhexanoyl-CoA <=> NADH + H+ + 3-Oxohexanoyl-CoA in the cytosol_0. (S)-Hydroxyhexanoyl-CoA:NAD+ oxidoreductase (EC 1.1.1.211, 1.1.1.35), encoded by (unknown gene and ((fig|550672.3.peg.3919) or (fig|550672.3.peg.2055))) or ((fig|550672.3.peg.2055) or (fig|550672.3.peg.3919)).
- Acetyl-CoA + Butyryl-CoA <=> CoA + 3-Oxohexanoyl-CoA in the cytosol_0. butanoyl CoA acetyl CoA C butanoyltransferase (EC 2.3.1.16, 2.3.1.9), encoded by ((fig|550672.3.peg.3918) or (fig|550672.3.peg.2056)) or (fig|550672.3.peg.3062).
- (S)-3-Hydroxytetradecanoyl-CoA <=> H2O + (2E)-Tetradecenoyl-CoA in the cytosol_0. (S)-3-Hydroxytetradecanoyl-CoA hydro-lyase (EC 4.2.1.17, 4.2.1.74), encoded by (fig|550672.3.peg.2055) or (fig|550672.3.peg.3919).